L-arginine biosynthesis IV (archaebacteria) in an organism or community that the file does not name
Subsystem of Generated by homology with MetaCyc database (JunGeng/Microbiota-D3), a genome-scale metabolic model of an organism or community that the file does not name. It holds 5 reactions and 7 genes.

1. [LysW]-L-glutamate 5-phosphate reductase (RXN-15006), EC 1.2.1.38
   C-terminal-gamma-(5-phospho-L-glutamyl )-L-glutamate group + NADPH + H+ → C-terminal-gamma-(L-glutamyl 5-semialdehyde)-L-glutamyl group + NADP+ + phosphate  (system)
   Genes: WP_012738842.1
   Rhea 52670

2. carbamoyl phosphate synthase;carbamoyl-phosphate synthetase;carbamoyl phosphate synthetase;glutamine-dependent carbamoyl-phosphate synthase;carbamoyl-phosphate synthase (glutamine-hydrolysing) (CARBPSYN-RXN), EC 6.3.5.5
   2 ATP + L-glutamine + hydrogencarbonate + H2O → 2 ADP + carbamoyl phosphate + L-glutamate + 2 H+ + phosphate  (system)
   Genes: WP_012739565.1 or WP_012740683.1 or WP_012740684.1
   Rhea 18634; KEGG R00575

3. L-ornithine carbamoyltransferase;ornithine carbamoyltransferase, catabolic (ORNCARBAMTRANSFER-RXN), EC 2.1.3.3
   carbamoyl phosphate + L-ornithine ⇌ L-citrulline + H+ + phosphate  (system)
   Genes: WP_012739901.1
   Rhea 19516; KEGG R01398

4. arginosuccinate synthetase;argininosuccinate synthase (ARGSUCCINSYN-RXN), EC 6.3.4.5
   ATP + L-aspartate + L-citrulline → AMP + L-arginino-succinate + diphosphate + H+  (system)
   Genes: WP_012738841.1
   Rhea 10932; KEGG R01954

5. argininosuccinate lyase;argininosuccinase (ARGSUCCINLYA-RXN), EC 4.3.2.1
   L-arginino-succinate ⇌ L-arginine + fumarate  (system)
   Genes: WP_012739450.1
   Rhea 24023; KEGG R01086

Genes: WP_012738842.1, WP_012738841.1, WP_012739450.1, WP_012739565.1, WP_012740683.1, WP_012740684.1, WP_012739901.1